ecModel (SysBioChalmers/EnzymeConstrained_humanModels): Transport, extracellular (part 1 of 8)
Organism: Homo sapiens
2017 reactions and 152 genes.

reaction | equation | compartment | EC | gene rule | PMID
HMR_1849 | 2 ATP [cytosol] + cholate [cytosol] + 2 H2O [cytosol] -> 2 ADP [cytosol] + cholate [extracellular] + 2 Pi [cytosol] | several | - | ABCC3 | -
HMR_1895 | ATP [endoplasmic reticulum] + bilirubin-bisglucuronoside [endoplasmic reticulum] + H2O [endoplasmic reticulum] -> ADP [endoplasmic reticulum] + bilirubin-bisglucuronoside [extracellular] + Pi [endoplasmic reticulum] | several | - | ABCC2 or ABCC1 | -
(reversible) | bilirubin-bisglucuronoside [extracellular] -> bilirubin-bisglucuronoside [cytosol] | several | - | - | -
HMR_6250 | bilirubin-bisglucuronoside [cytosol] -> bilirubin-bisglucuronoside [extracellular] | several | - | - | -
HMR 1897 | ATP [endoplasmic reticulum] + bilirubin-monoglucuronoside [endoplasmic reticulum] + H2O [endoplasmic reticulum] -> ADP [endoplasmic reticulum] + bilirubin-monoglucuronoside [extracellular] + Pi [endoplasmic reticulum] | several | - | ABCC2 or ABCC1 | -
(reversible) | bilirubin-monoglucuronoside [extracellular] -> bilirubin-monoglucuronoside [cytosol] | several | - | - | -
HMR_6258 | bilirubin-monoglucuronoside [cytosol] -> bilirubin-monoglucuronoside [extracellular] | several | - | - | -
HMR_8633 | ATP [cytosol] + bilirubin-monoglucuronoside [cytosol] + H2O [cytosol] -> ADP [cytosol] + bilirubin-monoglucuronoside [extracellular] + Pi [cytosol] | several | - | ABCC1 | -
HMR_0004 | 1-acylglycerol-chylomicron pool [extracellular] -> 1-acylglycerol-chylomicron pool [cytosol] | several | - | - | -
HMR 0015 | NEFA blood pool in -> 0.0048 (10Z)-heptadecenoic acid + 0.0016 (11Z,14Z)-eicosadienoic acid + 0.0016 (11Z,14Z,17Z)-eicosatrienoic acid + 0.0001 (13Z)-eicosenoic acid + 0.0001 (13Z)-octadecenoic acid + 0.0001 (13Z,16Z)-docosadienoic acid + 0.0001 (4Z,7Z,10Z,13Z,16Z)-DPA + 0.0001 (6Z,9Z)-octadecadienoic acid + 0.0001 (6Z,9Z,12Z,15Z,18Z)-TPA + 0.0001 (6Z,9Z,12Z,15Z,18Z,21Z)-THA + 0.0001 (7Z)-octadecenoic acid + 0.0001 (7Z)-tetradecenoic acid + 0.0001 (9E)-tetradecenoic acid + 0.0001 (9Z,12Z,15Z,18Z)-TTA + 0.0001 (9Z,12Z,15Z,18Z,21Z)-TPA + 0.0001 10,13,16,19-docosatetraenoic acid + 0.0001 10,13,16-docosatriynoic acid + 0.0001 12,15,18,21-tetracosatetraenoic acid + 0.0001 13,16,19-docosatrienoic acid + 0.0001 7-palmitoleic acid + 0.0001 8,11-eicosadienoic acid + 0.0001 9-eicosenoic acid + 0.0001 9-heptadecylenic acid + 0.0017 adrenic acid + 0.0137 arachidonate + 0.0007 behenic acid + 0.0005 cerotic acid + 0.0001 cis-cetoleic acid + 0.0002 cis-erucic acid + 0.0001 cis-gondoic acid + 0.0001 cis-vaccenic acid + 0.0046 DHA + 0.0025 dihomo-gamma-linolenate + 0.0019 DPA + 0.0011 eicosanoate + 0.0001 elaidate + 0.002 EPA + 0.0048 gamma-linolenate + 0.0001 henicosanoic acid + 0.0034 lauric acid + 0.0012 lignocerate + 0.071 linoleate + 0.0005 linolenate + 0.0056 margaric acid + 0.0005 mead acid + 0.0283 myristic acid + 0.0003 nervonic acid + 0.0001 nonadecylic acid + 0.3746 oleate + 0.0001 omega-3-arachidonic acid + 0.2949 palmitate + 0.0686 palmitolate + 0.003 pentadecylic acid + 0.0001 physeteric acid + 0.1031 stearate + 0.0001 stearidonic acid + 0.0002 tricosanoic acid + 0.0001 tridecylic acid + 0.0001 ximenic acid | extracellular | - | - | -
(arm) | (10Z)-heptadecenoic acid -> pmet_HMR_0240 | extracellular | - | FABP3 or SLC27A1 or CD36 or SLC27A3 or FABP1 or FABP5 or SLC27A4 or FABP4 | -
(No1) | 4.6296e-05 prot_P05413 [extracellular] + pmet_HMR_0240 [extracellular] -> (10Z)-heptadecenoic acid [cytosol] | several | - | FABP3 | -
HMR 0243 | (10Z)-heptadecenoic acid [cytosol] + ATP [cytosol] + H2O [cytosol] -> (10Z)-heptadecenoic acid [extracellular] + ADP [cytosol] + Pi [cytosol] | several | - | ABCA1 | -
(No2) | 4.6296e-05 prot_Q6PCB7 [extracellular] + pmet_HMR_0240 [extracellular] -> (10Z)-heptadecenoic acid [cytosol] | several | - | SLC27A1 | -
(No3) | 4.6296e-05 prot_P16671 [extracellular] + pmet_HMR_0240 [extracellular] -> (10Z)-heptadecenoic acid [cytosol] | several | - | CD36 | -
(No4) | 4.6296e-05 prot_Q5K4L6 [extracellular] + pmet_HMR_0240 [extracellular] -> (10Z)-heptadecenoic acid [cytosol] | several | - | SLC27A3 | -
(No5) | 4.6296e-05 prot_P07148 [extracellular] + pmet_HMR_0240 [extracellular] -> (10Z)-heptadecenoic acid [cytosol] | several | - | FABP1 | -
(No6) | 4.6296e-05 prot_Q01469 [extracellular] + pmet_HMR_0240 [extracellular] -> (10Z)-heptadecenoic acid [cytosol] | several | - | FABP5 | -
(No7) | 4.6296e-05 prot_Q6P1M0 [extracellular] + pmet_HMR_0240 [extracellular] -> (10Z)-heptadecenoic acid [cytosol] | several | - | SLC27A4 | -
(No8) | 4.6296e-05 prot_P15090 [extracellular] + pmet_HMR_0240 [extracellular] -> (10Z)-heptadecenoic acid [cytosol] | several | - | FABP4 | -
(arm) | (11Z,14Z)-eicosadienoic acid -> pmet_HMR_0428 | extracellular | - | FABP3 or SLC27A1 or CD36 or SLC27A3 or FABP1 or FABP5 or SLC27A4 or FABP4 | -
(No1) | 4.6296e-05 prot_P05413 [extracellular] + pmet_HMR_0428 [extracellular] -> (11Z,14Z)-eicosadienoic acid [cytosol] | several | - | FABP3 | -
HMR 0431 | (11Z,14Z)-eicosadienoic acid [cytosol] + ATP [cytosol] + H2O [cytosol] -> (11Z,14Z)-eicosadienoic acid [extracellular] + ADP [cytosol] + Pi [cytosol] | several | - | ABCA1 | -
(No2) | 4.6296e-05 prot_Q6PCB7 [extracellular] + pmet_HMR_0428 [extracellular] -> (11Z,14Z)-eicosadienoic acid [cytosol] | several | - | SLC27A1 | -
(No3) | 4.6296e-05 prot_P16671 [extracellular] + pmet_HMR_0428 [extracellular] -> (11Z,14Z)-eicosadienoic acid [cytosol] | several | - | CD36 | -
(No4) | 4.6296e-05 prot_Q5K4L6 [extracellular] + pmet_HMR_0428 [extracellular] -> (11Z,14Z)-eicosadienoic acid [cytosol] | several | - | SLC27A3 | -
(No5) | 4.6296e-05 prot_P07148 [extracellular] + pmet_HMR_0428 [extracellular] -> (11Z,14Z)-eicosadienoic acid [cytosol] | several | - | FABP1 | -
(No6) | 4.6296e-05 prot_Q01469 [extracellular] + pmet_HMR_0428 [extracellular] -> (11Z,14Z)-eicosadienoic acid [cytosol] | several | - | FABP5 | -
(No7) | 4.6296e-05 prot_Q6P1M0 [extracellular] + pmet_HMR_0428 [extracellular] -> (11Z,14Z)-eicosadienoic acid [cytosol] | several | - | SLC27A4 | -
(No8) | 4.6296e-05 prot_P15090 [extracellular] + pmet_HMR_0428 [extracellular] -> (11Z,14Z)-eicosadienoic acid [cytosol] | several | - | FABP4 | -
(arm) | (11Z,14Z,17Z)-eicosatrienoic acid -> pmet_HMR_0380 | extracellular | - | FABP3 or SLC27A1 or CD36 or SLC27A3 or FABP1 or FABP5 or SLC27A4 or FABP4 | -
(No1) | 4.6296e-05 prot_P05413 [extracellular] + pmet_HMR_0380 [extracellular] -> (11Z,14Z,17Z)-eicosatrienoic acid [cytosol] | several | - | FABP3 | -
HMR 0383 | (11Z,14Z,17Z)-eicosatrienoic acid [cytosol] + ATP [cytosol] + H2O [cytosol] -> (11Z,14Z,17Z)-eicosatrienoic acid [extracellular] + ADP [cytosol] + Pi [cytosol] | several | - | ABCA1 | -
(No2) | 4.6296e-05 prot_Q6PCB7 [extracellular] + pmet_HMR_0380 [extracellular] -> (11Z,14Z,17Z)-eicosatrienoic acid [cytosol] | several | - | SLC27A1 | -
(No3) | 4.6296e-05 prot_P16671 [extracellular] + pmet_HMR_0380 [extracellular] -> (11Z,14Z,17Z)-eicosatrienoic acid [cytosol] | several | - | CD36 | -
(No4) | 4.6296e-05 prot_Q5K4L6 [extracellular] + pmet_HMR_0380 [extracellular] -> (11Z,14Z,17Z)-eicosatrienoic acid [cytosol] | several | - | SLC27A3 | -
(No5) | 4.6296e-05 prot_P07148 [extracellular] + pmet_HMR_0380 [extracellular] -> (11Z,14Z,17Z)-eicosatrienoic acid [cytosol] | several | - | FABP1 | -
(No6) | 4.6296e-05 prot_Q01469 [extracellular] + pmet_HMR_0380 [extracellular] -> (11Z,14Z,17Z)-eicosatrienoic acid [cytosol] | several | - | FABP5 | -
(No7) | 4.6296e-05 prot_Q6P1M0 [extracellular] + pmet_HMR_0380 [extracellular] -> (11Z,14Z,17Z)-eicosatrienoic acid [cytosol] | several | - | SLC27A4 | -
(No8) | 4.6296e-05 prot_P15090 [extracellular] + pmet_HMR_0380 [extracellular] -> (11Z,14Z,17Z)-eicosatrienoic acid [cytosol] | several | - | FABP4 | -
(arm) | (13Z)-eicosenoic acid -> pmet_HMR_0288 | extracellular | - | FABP3 or SLC27A1 or CD36 or SLC27A3 or FABP1 or FABP5 or SLC27A4 or FABP4 | -
(No1) | 4.6296e-05 prot_P05413 [extracellular] + pmet_HMR_0288 [extracellular] -> (13Z)-eicosenoic acid [cytosol] | several | - | FABP3 | -
HMR 0291 | (13Z)-eicosenoic acid [cytosol] + ATP [cytosol] + H2O [cytosol] -> (13Z)-eicosenoic acid [extracellular] + ADP [cytosol] + Pi [cytosol] | several | - | ABCA1 | -
(No2) | 4.6296e-05 prot_Q6PCB7 [extracellular] + pmet_HMR_0288 [extracellular] -> (13Z)-eicosenoic acid [cytosol] | several | - | SLC27A1 | -
(No3) | 4.6296e-05 prot_P16671 [extracellular] + pmet_HMR_0288 [extracellular] -> (13Z)-eicosenoic acid [cytosol] | several | - | CD36 | -
(No4) | 4.6296e-05 prot_Q5K4L6 [extracellular] + pmet_HMR_0288 [extracellular] -> (13Z)-eicosenoic acid [cytosol] | several | - | SLC27A3 | -
(No5) | 4.6296e-05 prot_P07148 [extracellular] + pmet_HMR_0288 [extracellular] -> (13Z)-eicosenoic acid [cytosol] | several | - | FABP1 | -
(No6) | 4.6296e-05 prot_Q01469 [extracellular] + pmet_HMR_0288 [extracellular] -> (13Z)-eicosenoic acid [cytosol] | several | - | FABP5 | -
(No7) | 4.6296e-05 prot_Q6P1M0 [extracellular] + pmet_HMR_0288 [extracellular] -> (13Z)-eicosenoic acid [cytosol] | several | - | SLC27A4 | -
(No8) | 4.6296e-05 prot_P15090 [extracellular] + pmet_HMR_0288 [extracellular] -> (13Z)-eicosenoic acid [cytosol] | several | - | FABP4 | -
(arm) | (13Z)-octadecenoic acid -> pmet_HMR_0254 | extracellular | - | FABP3 or SLC27A1 or CD36 or SLC27A3 or FABP1 or FABP5 or SLC27A4 or FABP4 | -
(No1) | 4.6296e-05 prot_P05413 [extracellular] + pmet_HMR_0254 [extracellular] -> (13Z)-octadecenoic acid [cytosol] | several | - | FABP3 | -
HMR 0257 | (13Z)-octadecenoic acid [cytosol] + ATP [cytosol] + H2O [cytosol] -> (13Z)-octadecenoic acid [extracellular] + ADP [cytosol] + Pi [cytosol] | several | - | ABCA1 | -
(No2) | 4.6296e-05 prot_Q6PCB7 [extracellular] + pmet_HMR_0254 [extracellular] -> (13Z)-octadecenoic acid [cytosol] | several | - | SLC27A1 | -
(No3) | 4.6296e-05 prot_P16671 [extracellular] + pmet_HMR_0254 [extracellular] -> (13Z)-octadecenoic acid [cytosol] | several | - | CD36 | -
(No4) | 4.6296e-05 prot_Q5K4L6 [extracellular] + pmet_HMR_0254 [extracellular] -> (13Z)-octadecenoic acid [cytosol] | several | - | SLC27A3 | -
(No5) | 4.6296e-05 prot_P07148 [extracellular] + pmet_HMR_0254 [extracellular] -> (13Z)-octadecenoic acid [cytosol] | several | - | FABP1 | -
(No6) | 4.6296e-05 prot_Q01469 [extracellular] + pmet_HMR_0254 [extracellular] -> (13Z)-octadecenoic acid [cytosol] | several | - | FABP5 | -
(No7) | 4.6296e-05 prot_Q6P1M0 [extracellular] + pmet_HMR_0254 [extracellular] -> (13Z)-octadecenoic acid [cytosol] | several | - | SLC27A4 | -
(No8) | 4.6296e-05 prot_P15090 [extracellular] + pmet_HMR_0254 [extracellular] -> (13Z)-octadecenoic acid [cytosol] | several | - | FABP4 | -
(arm) | (13Z,16Z)-docosadienoic acid -> pmet_HMR_0432 | extracellular | - | FABP3 or SLC27A1 or CD36 or SLC27A3 or FABP1 or FABP5 or SLC27A4 or FABP4 | -
(No1) | 4.6296e-05 prot_P05413 [extracellular] + pmet_HMR_0432 [extracellular] -> (13Z,16Z)-docosadienoic acid [cytosol] | several | - | FABP3 | -
HMR 0435 | (13Z,16Z)-docosadienoic acid [cytosol] + ATP [cytosol] + H2O [cytosol] -> (13Z,16Z)-docosadienoic acid [extracellular] + ADP [cytosol] + Pi [cytosol] | several | - | ABCA1 | -
(No2) | 4.6296e-05 prot_Q6PCB7 [extracellular] + pmet_HMR_0432 [extracellular] -> (13Z,16Z)-docosadienoic acid [cytosol] | several | - | SLC27A1 | -
(No3) | 4.6296e-05 prot_P16671 [extracellular] + pmet_HMR_0432 [extracellular] -> (13Z,16Z)-docosadienoic acid [cytosol] | several | - | CD36 | -
(No4) | 4.6296e-05 prot_Q5K4L6 [extracellular] + pmet_HMR_0432 [extracellular] -> (13Z,16Z)-docosadienoic acid [cytosol] | several | - | SLC27A3 | -
(No5) | 4.6296e-05 prot_P07148 [extracellular] + pmet_HMR_0432 [extracellular] -> (13Z,16Z)-docosadienoic acid [cytosol] | several | - | FABP1 | -
(No6) | 4.6296e-05 prot_Q01469 [extracellular] + pmet_HMR_0432 [extracellular] -> (13Z,16Z)-docosadienoic acid [cytosol] | several | - | FABP5 | -
(No7) | 4.6296e-05 prot_Q6P1M0 [extracellular] + pmet_HMR_0432 [extracellular] -> (13Z,16Z)-docosadienoic acid [cytosol] | several | - | SLC27A4 | -
(No8) | 4.6296e-05 prot_P15090 [extracellular] + pmet_HMR_0432 [extracellular] -> (13Z,16Z)-docosadienoic acid [cytosol] | several | - | FABP4 | -
(arm) | (4Z,7Z,10Z,13Z,16Z)-DPA -> pmet_HMR_0424 | extracellular | - | FABP3 or SLC27A1 or CD36 or SLC27A3 or FABP1 or FABP5 or SLC27A4 or FABP4 | -
(No1) | 4.6296e-05 prot_P05413 [extracellular] + pmet_HMR_0424 [extracellular] -> (4Z,7Z,10Z,13Z,16Z)-DPA [cytosol] | several | - | FABP3 | -
HMR 0427 | (4Z,7Z,10Z,13Z,16Z)-DPA [cytosol] + ATP [cytosol] + H2O [cytosol] -> (4Z,7Z,10Z,13Z,16Z)-DPA [extracellular] + ADP [cytosol] + Pi [cytosol] | several | - | ABCA1 | -
(No2) | 4.6296e-05 prot_Q6PCB7 [extracellular] + pmet_HMR_0424 [extracellular] -> (4Z,7Z,10Z,13Z,16Z)-DPA [cytosol] | several | - | SLC27A1 | -
(No3) | 4.6296e-05 prot_P16671 [extracellular] + pmet_HMR_0424 [extracellular] -> (4Z,7Z,10Z,13Z,16Z)-DPA [cytosol] | several | - | CD36 | -
(No4) | 4.6296e-05 prot_Q5K4L6 [extracellular] + pmet_HMR_0424 [extracellular] -> (4Z,7Z,10Z,13Z,16Z)-DPA [cytosol] | several | - | SLC27A3 | -
(No5) | 4.6296e-05 prot_P07148 [extracellular] + pmet_HMR_0424 [extracellular] -> (4Z,7Z,10Z,13Z,16Z)-DPA [cytosol] | several | - | FABP1 | -
(No6) | 4.6296e-05 prot_Q01469 [extracellular] + pmet_HMR_0424 [extracellular] -> (4Z,7Z,10Z,13Z,16Z)-DPA [cytosol] | several | - | FABP5 | -
(No7) | 4.6296e-05 prot_Q6P1M0 [extracellular] + pmet_HMR_0424 [extracellular] -> (4Z,7Z,10Z,13Z,16Z)-DPA [cytosol] | several | - | SLC27A4 | -
(No8) | 4.6296e-05 prot_P15090 [extracellular] + pmet_HMR_0424 [extracellular] -> (4Z,7Z,10Z,13Z,16Z)-DPA [cytosol] | several | - | FABP4 | -
(arm) | (6Z,9Z)-octadecadienoic acid -> pmet_HMR_0274 | extracellular | - | FABP3 or SLC27A1 or CD36 or SLC27A3 or FABP1 or FABP5 or SLC27A4 or FABP4 | -
(No1) | 4.6296e-05 prot_P05413 [extracellular] + pmet_HMR_0274 [extracellular] -> (6Z,9Z)-octadecadienoic acid [cytosol] | several | - | FABP3 | -
HMR 0277 | (6Z,9Z)-octadecadienoic acid [cytosol] + ATP [cytosol] + H2O [cytosol] -> (6Z,9Z)-octadecadienoic acid [extracellular] + ADP [cytosol] + Pi [cytosol] | several | - | ABCA1 | -
(No2) | 4.6296e-05 prot_Q6PCB7 [extracellular] + pmet_HMR_0274 [extracellular] -> (6Z,9Z)-octadecadienoic acid [cytosol] | several | - | SLC27A1 | -
(No3) | 4.6296e-05 prot_P16671 [extracellular] + pmet_HMR_0274 [extracellular] -> (6Z,9Z)-octadecadienoic acid [cytosol] | several | - | CD36 | -
(No4) | 4.6296e-05 prot_Q5K4L6 [extracellular] + pmet_HMR_0274 [extracellular] -> (6Z,9Z)-octadecadienoic acid [cytosol] | several | - | SLC27A3 | -
(No5) | 4.6296e-05 prot_P07148 [extracellular] + pmet_HMR_0274 [extracellular] -> (6Z,9Z)-octadecadienoic acid [cytosol] | several | - | FABP1 | -
(No6) | 4.6296e-05 prot_Q01469 [extracellular] + pmet_HMR_0274 [extracellular] -> (6Z,9Z)-octadecadienoic acid [cytosol] | several | - | FABP5 | -
(No7) | 4.6296e-05 prot_Q6P1M0 [extracellular] + pmet_HMR_0274 [extracellular] -> (6Z,9Z)-octadecadienoic acid [cytosol] | several | - | SLC27A4 | -
(No8) | 4.6296e-05 prot_P15090 [extracellular] + pmet_HMR_0274 [extracellular] -> (6Z,9Z)-octadecadienoic acid [cytosol] | several | - | FABP4 | -
(arm) | (6Z,9Z,12Z,15Z,18Z)-TPA -> pmet_HMR_0420 | extracellular | - | FABP3 or SLC27A1 or CD36 or SLC27A3 or FABP1 or FABP5 or SLC27A4 or FABP4 | -
(No1) | 4.6296e-05 prot_P05413 [extracellular] + pmet_HMR_0420 [extracellular] -> (6Z,9Z,12Z,15Z,18Z)-TPA [cytosol] | several | - | FABP3 | -
HMR 0423 | (6Z,9Z,12Z,15Z,18Z)-TPA [cytosol] + ATP [cytosol] + H2O [cytosol] -> (6Z,9Z,12Z,15Z,18Z)-TPA [extracellular] + ADP [cytosol] + Pi [cytosol] | several | - | ABCA1 | -
(No2) | 4.6296e-05 prot_Q6PCB7 [extracellular] + pmet_HMR_0420 [extracellular] -> (6Z,9Z,12Z,15Z,18Z)-TPA [cytosol] | several | - | SLC27A1 | -
(No3) | 4.6296e-05 prot_P16671 [extracellular] + pmet_HMR_0420 [extracellular] -> (6Z,9Z,12Z,15Z,18Z)-TPA [cytosol] | several | - | CD36 | -
(No4) | 4.6296e-05 prot_Q5K4L6 [extracellular] + pmet_HMR_0420 [extracellular] -> (6Z,9Z,12Z,15Z,18Z)-TPA [cytosol] | several | - | SLC27A3 | -
(No5) | 4.6296e-05 prot_P07148 [extracellular] + pmet_HMR_0420 [extracellular] -> (6Z,9Z,12Z,15Z,18Z)-TPA [cytosol] | several | - | FABP1 | -
(No6) | 4.6296e-05 prot_Q01469 [extracellular] + pmet_HMR_0420 [extracellular] -> (6Z,9Z,12Z,15Z,18Z)-TPA [cytosol] | several | - | FABP5 | -
(No7) | 4.6296e-05 prot_Q6P1M0 [extracellular] + pmet_HMR_0420 [extracellular] -> (6Z,9Z,12Z,15Z,18Z)-TPA [cytosol] | several | - | SLC27A4 | -
(No8) | 4.6296e-05 prot_P15090 [extracellular] + pmet_HMR_0420 [extracellular] -> (6Z,9Z,12Z,15Z,18Z)-TPA [cytosol] | several | - | FABP4 | -
(arm) | (6Z,9Z,12Z,15Z,18Z,21Z)-THA -> pmet_HMR_0372 | extracellular | - | FABP3 or SLC27A1 or CD36 or SLC27A3 or FABP1 or FABP5 or SLC27A4 or FABP4 | -
(No1) | 4.6296e-05 prot_P05413 [extracellular] + pmet_HMR_0372 [extracellular] -> (6Z,9Z,12Z,15Z,18Z,21Z)-THA [cytosol] | several | - | FABP3 | -
HMR 0375 | (6Z,9Z,12Z,15Z,18Z,21Z)-THA [cytosol] + ATP [cytosol] + H2O [cytosol] -> (6Z,9Z,12Z,15Z,18Z,21Z)-THA [extracellular] + ADP [cytosol] + Pi [cytosol] | several | - | ABCA1 | -
(No2) | 4.6296e-05 prot_Q6PCB7 [extracellular] + pmet_HMR_0372 [extracellular] -> (6Z,9Z,12Z,15Z,18Z,21Z)-THA [cytosol] | several | - | SLC27A1 | -
(No3) | 4.6296e-05 prot_P16671 [extracellular] + pmet_HMR_0372 [extracellular] -> (6Z,9Z,12Z,15Z,18Z,21Z)-THA [cytosol] | several | - | CD36 | -
(No4) | 4.6296e-05 prot_Q5K4L6 [extracellular] + pmet_HMR_0372 [extracellular] -> (6Z,9Z,12Z,15Z,18Z,21Z)-THA [cytosol] | several | - | SLC27A3 | -
(No5) | 4.6296e-05 prot_P07148 [extracellular] + pmet_HMR_0372 [extracellular] -> (6Z,9Z,12Z,15Z,18Z,21Z)-THA [cytosol] | several | - | FABP1 | -
(No6) | 4.6296e-05 prot_Q01469 [extracellular] + pmet_HMR_0372 [extracellular] -> (6Z,9Z,12Z,15Z,18Z,21Z)-THA [cytosol] | several | - | FABP5 | -
(No7) | 4.6296e-05 prot_Q6P1M0 [extracellular] + pmet_HMR_0372 [extracellular] -> (6Z,9Z,12Z,15Z,18Z,21Z)-THA [cytosol] | several | - | SLC27A4 | -
(No8) | 4.6296e-05 prot_P15090 [extracellular] + pmet_HMR_0372 [extracellular] -> (6Z,9Z,12Z,15Z,18Z,21Z)-THA [cytosol] | several | - | FABP4 | -
(arm) | (7Z)-octadecenoic acid -> pmet_HMR_0270 | extracellular | - | FABP3 or SLC27A1 or CD36 or SLC27A3 or FABP1 or FABP5 or SLC27A4 or FABP4 | -
(No1) | 4.6296e-05 prot_P05413 [extracellular] + pmet_HMR_0270 [extracellular] -> (7Z)-octadecenoic acid [cytosol] | several | - | FABP3 | -
HMR 0273 | (7Z)-octadecenoic acid [cytosol] + ATP [cytosol] + H2O [cytosol] -> (7Z)-octadecenoic acid [extracellular] + ADP [cytosol] + Pi [cytosol] | several | - | ABCA1 | -
(No2) | 4.6296e-05 prot_Q6PCB7 [extracellular] + pmet_HMR_0270 [extracellular] -> (7Z)-octadecenoic acid [cytosol] | several | - | SLC27A1 | -
(No3) | 4.6296e-05 prot_P16671 [extracellular] + pmet_HMR_0270 [extracellular] -> (7Z)-octadecenoic acid [cytosol] | several | - | CD36 | -
(No4) | 4.6296e-05 prot_Q5K4L6 [extracellular] + pmet_HMR_0270 [extracellular] -> (7Z)-octadecenoic acid [cytosol] | several | - | SLC27A3 | -
(No5) | 4.6296e-05 prot_P07148 [extracellular] + pmet_HMR_0270 [extracellular] -> (7Z)-octadecenoic acid [cytosol] | several | - | FABP1 | -
(No6) | 4.6296e-05 prot_Q01469 [extracellular] + pmet_HMR_0270 [extracellular] -> (7Z)-octadecenoic acid [cytosol] | several | - | FABP5 | -
(No7) | 4.6296e-05 prot_Q6P1M0 [extracellular] + pmet_HMR_0270 [extracellular] -> (7Z)-octadecenoic acid [cytosol] | several | - | SLC27A4 | -
(No8) | 4.6296e-05 prot_P15090 [extracellular] + pmet_HMR_0270 [extracellular] -> (7Z)-octadecenoic acid [cytosol] | several | - | FABP4 | -
(arm) | (7Z)-tetradecenoic acid -> pmet_HMR_0203 | extracellular | - | FABP3 or SLC27A1 or CD36 or SLC27A3 or FABP1 or FABP5 or SLC27A4 or FABP4 | -
(No1) | 4.6296e-05 prot_P05413 [extracellular] + pmet_HMR_0203 [extracellular] -> (7Z)-tetradecenoic acid [cytosol] | several | - | FABP3 | -
HMR 0207 | (7Z)-tetradecenoic acid [cytosol] + ATP [cytosol] + H2O [cytosol] -> (7Z)-tetradecenoic acid [extracellular] + ADP [cytosol] + Pi [cytosol] | several | - | ABCA1 | -
(No2) | 4.6296e-05 prot_Q6PCB7 [extracellular] + pmet_HMR_0203 [extracellular] -> (7Z)-tetradecenoic acid [cytosol] | several | - | SLC27A1 | -
(No3) | 4.6296e-05 prot_P16671 [extracellular] + pmet_HMR_0203 [extracellular] -> (7Z)-tetradecenoic acid [cytosol] | several | - | CD36 | -
(No4) | 4.6296e-05 prot_Q5K4L6 [extracellular] + pmet_HMR_0203 [extracellular] -> (7Z)-tetradecenoic acid [cytosol] | several | - | SLC27A3 | -
(No5) | 4.6296e-05 prot_P07148 [extracellular] + pmet_HMR_0203 [extracellular] -> (7Z)-tetradecenoic acid [cytosol] | several | - | FABP1 | -
(No6) | 4.6296e-05 prot_Q01469 [extracellular] + pmet_HMR_0203 [extracellular] -> (7Z)-tetradecenoic acid [cytosol] | several | - | FABP5 | -
(No7) | 4.6296e-05 prot_Q6P1M0 [extracellular] + pmet_HMR_0203 [extracellular] -> (7Z)-tetradecenoic acid [cytosol] | several | - | SLC27A4 | -
(No8) | 4.6296e-05 prot_P15090 [extracellular] + pmet_HMR_0203 [extracellular] -> (7Z)-tetradecenoic acid [cytosol] | several | - | FABP4 | -
(arm) | (9E)-tetradecenoic acid -> pmet_HMR_0199 | extracellular | - | FABP3 or SLC27A1 or CD36 or SLC27A3 or FABP1 or FABP5 or SLC27A4 or FABP4 | -
(No1) | 4.6296e-05 prot_P05413 [extracellular] + pmet_HMR_0199 [extracellular] -> (9E)-tetradecenoic acid [cytosol] | several | - | FABP3 | -
HMR_0202 | (9E)-tetradecenoic acid [cytosol] + ATP [cytosol] + H2O [cytosol] -> (9E)-tetradecenoic acid [extracellular] + ADP [cytosol] + Pi [cytosol] | several | - | ABCA1 | -
(No2) | 4.6296e-05 prot_Q6PCB7 [extracellular] + pmet_HMR_0199 [extracellular] -> (9E)-tetradecenoic acid [cytosol] | several | - | SLC27A1 | -
(No3) | 4.6296e-05 prot_P16671 [extracellular] + pmet_HMR_0199 [extracellular] -> (9E)-tetradecenoic acid [cytosol] | several | - | CD36 | -
(No4) | 4.6296e-05 prot_Q5K4L6 [extracellular] + pmet_HMR_0199 [extracellular] -> (9E)-tetradecenoic acid [cytosol] | several | - | SLC27A3 | -
(No5) | 4.6296e-05 prot_P07148 [extracellular] + pmet_HMR_0199 [extracellular] -> (9E)-tetradecenoic acid [cytosol] | several | - | FABP1 | -
(No6) | 4.6296e-05 prot_Q01469 [extracellular] + pmet_HMR_0199 [extracellular] -> (9E)-tetradecenoic acid [cytosol] | several | - | FABP5 | -
(No7) | 4.6296e-05 prot_Q6P1M0 [extracellular] + pmet_HMR_0199 [extracellular] -> (9E)-tetradecenoic acid [cytosol] | several | - | SLC27A4 | -
(No8) | 4.6296e-05 prot_P15090 [extracellular] + pmet_HMR_0199 [extracellular] -> (9E)-tetradecenoic acid [cytosol] | several | - | FABP4 | -
(arm) | (9Z,12Z,15Z,18Z)-TTA -> pmet_HMR_0416 | extracellular | - | FABP3 or SLC27A1 or CD36 or SLC27A3 or FABP1 or FABP5 or SLC27A4 or FABP4 | -
(No1) | 4.6296e-05 prot_P05413 [extracellular] + pmet_HMR_0416 [extracellular] -> (9Z,12Z,15Z,18Z)-TTA [cytosol] | several | - | FABP3 | -
HMR 0419 | (9Z,12Z,15Z,18Z)-TTA [cytosol] + ATP [cytosol] + H2O [cytosol] -> (9Z,12Z,15Z,18Z)-TTA [extracellular] + ADP [cytosol] + Pi [cytosol] | several | - | ABCA1 | -
(No2) | 4.6296e-05 prot_Q6PCB7 [extracellular] + pmet_HMR_0416 [extracellular] -> (9Z,12Z,15Z,18Z)-TTA [cytosol] | several | - | SLC27A1 | -
(No3) | 4.6296e-05 prot_P16671 [extracellular] + pmet_HMR_0416 [extracellular] -> (9Z,12Z,15Z,18Z)-TTA [cytosol] | several | - | CD36 | -
(No4) | 4.6296e-05 prot_Q5K4L6 [extracellular] + pmet_HMR_0416 [extracellular] -> (9Z,12Z,15Z,18Z)-TTA [cytosol] | several | - | SLC27A3 | -
(No5) | 4.6296e-05 prot_P07148 [extracellular] + pmet_HMR_0416 [extracellular] -> (9Z,12Z,15Z,18Z)-TTA [cytosol] | several | - | FABP1 | -
(No6) | 4.6296e-05 prot_Q01469 [extracellular] + pmet_HMR_0416 [extracellular] -> (9Z,12Z,15Z,18Z)-TTA [cytosol] | several | - | FABP5 | -
(No7) | 4.6296e-05 prot_Q6P1M0 [extracellular] + pmet_HMR_0416 [extracellular] -> (9Z,12Z,15Z,18Z)-TTA [cytosol] | several | - | SLC27A4 | -
(No8) | 4.6296e-05 prot_P15090 [extracellular] + pmet_HMR_0416 [extracellular] -> (9Z,12Z,15Z,18Z)-TTA [cytosol] | several | - | FABP4 | -
(arm) | (9Z,12Z,15Z,18Z,21Z)-TPA -> pmet_HMR_0368 | extracellular | - | FABP3 or SLC27A1 or CD36 or SLC27A3 or FABP1 or FABP5 or SLC27A4 or FABP4 | -
(No1) | 4.6296e-05 prot_P05413 [extracellular] + pmet_HMR_0368 [extracellular] -> (9Z,12Z,15Z,18Z,21Z)-TPA [cytosol] | several | - | FABP3 | -
HMR 0371 | (9Z,12Z,15Z,18Z,21Z)-TPA [cytosol] + ATP [cytosol] + H2O [cytosol] -> (9Z,12Z,15Z,18Z,21Z)-TPA [extracellular] + ADP [cytosol] + Pi [cytosol] | several | - | ABCA1 | -
(No2) | 4.6296e-05 prot_Q6PCB7 [extracellular] + pmet_HMR_0368 [extracellular] -> (9Z,12Z,15Z,18Z,21Z)-TPA [cytosol] | several | - | SLC27A1 | -
(No3) | 4.6296e-05 prot_P16671 [extracellular] + pmet_HMR_0368 [extracellular] -> (9Z,12Z,15Z,18Z,21Z)-TPA [cytosol] | several | - | CD36 | -
(No4) | 4.6296e-05 prot_Q5K4L6 [extracellular] + pmet_HMR_0368 [extracellular] -> (9Z,12Z,15Z,18Z,21Z)-TPA [cytosol] | several | - | SLC27A3 | -
(No5) | 4.6296e-05 prot_P07148 [extracellular] + pmet_HMR_0368 [extracellular] -> (9Z,12Z,15Z,18Z,21Z)-TPA [cytosol] | several | - | FABP1 | -
(No6) | 4.6296e-05 prot_Q01469 [extracellular] + pmet_HMR_0368 [extracellular] -> (9Z,12Z,15Z,18Z,21Z)-TPA [cytosol] | several | - | FABP5 | -
(No7) | 4.6296e-05 prot_Q6P1M0 [extracellular] + pmet_HMR_0368 [extracellular] -> (9Z,12Z,15Z,18Z,21Z)-TPA [cytosol] | several | - | SLC27A4 | -
(No8) | 4.6296e-05 prot_P15090 [extracellular] + pmet_HMR_0368 [extracellular] -> (9Z,12Z,15Z,18Z,21Z)-TPA [cytosol] | several | - | FABP4 | -
(arm) | 10,13,16,19-docosatetraenoic acid -> pmet_HMR_0388 | extracellular | - | FABP3 or SLC27A1 or CD36 or SLC27A3 or FABP1 or FABP5 or SLC27A4 or FABP4 | -
(No1) | 4.6296e-05 prot_P05413 [extracellular] + pmet_HMR_0388 [extracellular] -> 10,13,16,19-docosatetraenoic acid [cytosol] | several | - | FABP3 | -
HMR 0391 | 10,13,16,19-docosatetraenoic acid [cytosol] + ATP [cytosol] + H2O [cytosol] -> 10,13,16,19-docosatetraenoic acid [extracellular] + ADP [cytosol] + Pi [cytosol] | several | - | ABCA1 | -
(No2) | 4.6296e-05 prot_Q6PCB7 [extracellular] + pmet_HMR_0388 [extracellular] -> 10,13,16,19-docosatetraenoic acid [cytosol] | several | - | SLC27A1 | -
(No3) | 4.6296e-05 prot_P16671 [extracellular] + pmet_HMR_0388 [extracellular] -> 10,13,16,19-docosatetraenoic acid [cytosol] | several | - | CD36 | -
(No4) | 4.6296e-05 prot_Q5K4L6 [extracellular] + pmet_HMR_0388 [extracellular] -> 10,13,16,19-docosatetraenoic acid [cytosol] | several | - | SLC27A3 | -
(No5) | 4.6296e-05 prot_P07148 [extracellular] + pmet_HMR_0388 [extracellular] -> 10,13,16,19-docosatetraenoic acid [cytosol] | several | - | FABP1 | -
(No6) | 4.6296e-05 prot_Q01469 [extracellular] + pmet_HMR_0388 [extracellular] -> 10,13,16,19-docosatetraenoic acid [cytosol] | several | - | FABP5 | -
(No7) | 4.6296e-05 prot_Q6P1M0 [extracellular] + pmet_HMR_0388 [extracellular] -> 10,13,16,19-docosatetraenoic acid [cytosol] | several | - | SLC27A4 | -
(No8) | 4.6296e-05 prot_P15090 [extracellular] + pmet_HMR_0388 [extracellular] -> 10,13,16,19-docosatetraenoic acid [cytosol] | several | - | FABP4 | -
(arm) | 10,13,16-docosatriynoic acid -> pmet_HMR_0436 | extracellular | - | FABP3 or SLC27A1 or CD36 or SLC27A3 or FABP1 or FABP5 or SLC27A4 or FABP4 | -
(No1) | 4.6296e-05 prot_P05413 [extracellular] + pmet_HMR_0436 [extracellular] -> 10,13,16-docosatriynoic acid [cytosol] | several | - | FABP3 | -
HMR 0439 | 10,13,16-docosatriynoic acid [cytosol] + ATP [cytosol] + H2O [cytosol] -> 10,13,16-docosatriynoic acid [extracellular] + ADP [cytosol] + Pi [cytosol] | several | - | ABCA1 | -
(No2) | 4.6296e-05 prot_Q6PCB7 [extracellular] + pmet_HMR_0436 [extracellular] -> 10,13,16-docosatriynoic acid [cytosol] | several | - | SLC27A1 | -
(No3) | 4.6296e-05 prot_P16671 [extracellular] + pmet_HMR_0436 [extracellular] -> 10,13,16-docosatriynoic acid [cytosol] | several | - | CD36 | -
(No4) | 4.6296e-05 prot_Q5K4L6 [extracellular] + pmet_HMR_0436 [extracellular] -> 10,13,16-docosatriynoic acid [cytosol] | several | - | SLC27A3 | -
(No5) | 4.6296e-05 prot_P07148 [extracellular] + pmet_HMR_0436 [extracellular] -> 10,13,16-docosatriynoic acid [cytosol] | several | - | FABP1 | -
(No6) | 4.6296e-05 prot_Q01469 [extracellular] + pmet_HMR_0436 [extracellular] -> 10,13,16-docosatriynoic acid [cytosol] | several | - | FABP5 | -
(No7) | 4.6296e-05 prot_Q6P1M0 [extracellular] + pmet_HMR_0436 [extracellular] -> 10,13,16-docosatriynoic acid [cytosol] | several | - | SLC27A4 | -
(No8) | 4.6296e-05 prot_P15090 [extracellular] + pmet_HMR_0436 [extracellular] -> 10,13,16-docosatriynoic acid [cytosol] | several | - | FABP4 | -
(arm) | 12,15,18,21-tetracosatetraenoic acid -> pmet_HMR_0392 | extracellular | - | FABP3 or SLC27A1 or CD36 or SLC27A3 or FABP1 or FABP5 or SLC27A4 or FABP4 | -
(No1) | 4.6296e-05 prot_P05413 [extracellular] + pmet_HMR_0392 [extracellular] -> 12,15,18,21-tetracosatetraenoic acid [cytosol] | several | - | FABP3 | -
HMR 0395 | 12,15,18,21-tetracosatetraenoic acid [cytosol] + ATP [cytosol] + H2O [cytosol] -> 12,15,18,21-tetracosatetraenoic acid [extracellular] + ADP [cytosol] + Pi [cytosol] | several | - | ABCA1 | -
(No2) | 4.6296e-05 prot_Q6PCB7 [extracellular] + pmet_HMR_0392 [extracellular] -> 12,15,18,21-tetracosatetraenoic acid [cytosol] | several | - | SLC27A1 | -
(No3) | 4.6296e-05 prot_P16671 [extracellular] + pmet_HMR_0392 [extracellular] -> 12,15,18,21-tetracosatetraenoic acid [cytosol] | several | - | CD36 | -
(No4) | 4.6296e-05 prot_Q5K4L6 [extracellular] + pmet_HMR_0392 [extracellular] -> 12,15,18,21-tetracosatetraenoic acid [cytosol] | several | - | SLC27A3 | -
(No5) | 4.6296e-05 prot_P07148 [extracellular] + pmet_HMR_0392 [extracellular] -> 12,15,18,21-tetracosatetraenoic acid [cytosol] | several | - | FABP1 | -
(No6) | 4.6296e-05 prot_Q01469 [extracellular] + pmet_HMR_0392 [extracellular] -> 12,15,18,21-tetracosatetraenoic acid [cytosol] | several | - | FABP5 | -
(No7) | 4.6296e-05 prot_Q6P1M0 [extracellular] + pmet_HMR_0392 [extracellular] -> 12,15,18,21-tetracosatetraenoic acid [cytosol] | several | - | SLC27A4 | -
(No8) | 4.6296e-05 prot_P15090 [extracellular] + pmet_HMR_0392 [extracellular] -> 12,15,18,21-tetracosatetraenoic acid [cytosol] | several | - | FABP4 | -
(arm) | 13,16,19-docosatrienoic acid -> pmet_HMR_0384 | extracellular | - | FABP3 or SLC27A1 or CD36 or SLC27A3 or FABP1 or FABP5 or SLC27A4 or FABP4 | -
(No1) | 4.6296e-05 prot_P05413 [extracellular] + pmet_HMR_0384 [extracellular] -> 13,16,19-docosatrienoic acid [cytosol] | several | - | FABP3 | -
HMR 0387 | 13,16,19-docosatrienoic acid [cytosol] + ATP [cytosol] + H2O [cytosol] -> 13,16,19-docosatrienoic acid [extracellular] + ADP [cytosol] + Pi [cytosol] | several | - | ABCA1 | -
(No2) | 4.6296e-05 prot_Q6PCB7 [extracellular] + pmet_HMR_0384 [extracellular] -> 13,16,19-docosatrienoic acid [cytosol] | several | - | SLC27A1 | -
(No3) | 4.6296e-05 prot_P16671 [extracellular] + pmet_HMR_0384 [extracellular] -> 13,16,19-docosatrienoic acid [cytosol] | several | - | CD36 | -
(No4) | 4.6296e-05 prot_Q5K4L6 [extracellular] + pmet_HMR_0384 [extracellular] -> 13,16,19-docosatrienoic acid [cytosol] | several | - | SLC27A3 | -
(No5) | 4.6296e-05 prot_P07148 [extracellular] + pmet_HMR_0384 [extracellular] -> 13,16,19-docosatrienoic acid [cytosol] | several | - | FABP1 | -
(No6) | 4.6296e-05 prot_Q01469 [extracellular] + pmet_HMR_0384 [extracellular] -> 13,16,19-docosatrienoic acid [cytosol] | several | - | FABP5 | -
(No7) | 4.6296e-05 prot_Q6P1M0 [extracellular] + pmet_HMR_0384 [extracellular] -> 13,16,19-docosatrienoic acid [cytosol] | several | - | SLC27A4 | -
(No8) | 4.6296e-05 prot_P15090 [extracellular] + pmet_HMR_0384 [extracellular] -> 13,16,19-docosatrienoic acid [cytosol] | several | - | FABP4 | -
(arm) | 7-palmitoleic acid -> pmet_HMR_0232 | extracellular | - | FABP3 or SLC27A1 or CD36 or SLC27A3 or FABP1 or FABP5 or SLC27A4 or FABP4 | -
(No1) | 4.6296e-05 prot_P05413 [extracellular] + pmet_HMR_0232 [extracellular] -> 7-palmitoleic acid [cytosol] | several | - | FABP3 | -
HMR 0235 | 7-palmitoleic acid [cytosol] + ATP [cytosol] + H2O [cytosol] -> 7-palmitoleic acid [extracellular] + ADP [cytosol] + Pi [cytosol] | several | - | ABCA1 | -
(No2) | 4.6296e-05 prot_Q6PCB7 [extracellular] + pmet_HMR_0232 [extracellular] -> 7-palmitoleic acid [cytosol] | several | - | SLC27A1 | -
(No3) | 4.6296e-05 prot_P16671 [extracellular] + pmet_HMR_0232 [extracellular] -> 7-palmitoleic acid [cytosol] | several | - | CD36 | -
(No4) | 4.6296e-05 prot_Q5K4L6 [extracellular] + pmet_HMR_0232 [extracellular] -> 7-palmitoleic acid [cytosol] | several | - | SLC27A3 | -
(No5) | 4.6296e-05 prot_P07148 [extracellular] + pmet_HMR_0232 [extracellular] -> 7-palmitoleic acid [cytosol] | several | - | FABP1 | -
(No6) | 4.6296e-05 prot_Q01469 [extracellular] + pmet_HMR_0232 [extracellular] -> 7-palmitoleic acid [cytosol] | several | - | FABP5 | -
(No7) | 4.6296e-05 prot_Q6P1M0 [extracellular] + pmet_HMR_0232 [extracellular] -> 7-palmitoleic acid [cytosol] | several | - | SLC27A4 | -
(No8) | 4.6296e-05 prot_P15090 [extracellular] + pmet_HMR_0232 [extracellular] -> 7-palmitoleic acid [cytosol] | several | - | FABP4 | -
(arm) | 8,11-eicosadienoic acid -> pmet_HMR_0300 | extracellular | - | FABP3 or SLC27A1 or CD36 or SLC27A3 or FABP1 or FABP5 or SLC27A4 or FABP4 | -
(No1) | 4.6296e-05 prot_P05413 [extracellular] + pmet_HMR_0300 [extracellular] -> 8,11-eicosadienoic acid [cytosol] | several | - | FABP3 | -
HMR 0303 | 8,11-eicosadienoic acid [cytosol] + ATP [cytosol] + H2O [cytosol] -> 8,11-eicosadienoic acid [extracellular] + ADP [cytosol] + Pi [cytosol] | several | - | ABCA1 | -
(No2) | 4.6296e-05 prot_Q6PCB7 [extracellular] + pmet_HMR_0300 [extracellular] -> 8,11-eicosadienoic acid [cytosol] | several | - | SLC27A1 | -
(No3) | 4.6296e-05 prot_P16671 [extracellular] + pmet_HMR_0300 [extracellular] -> 8,11-eicosadienoic acid [cytosol] | several | - | CD36 | -
(No4) | 4.6296e-05 prot_Q5K4L6 [extracellular] + pmet_HMR_0300 [extracellular] -> 8,11-eicosadienoic acid [cytosol] | several | - | SLC27A3 | -
(No5) | 4.6296e-05 prot_P07148 [extracellular] + pmet_HMR_0300 [extracellular] -> 8,11-eicosadienoic acid [cytosol] | several | - | FABP1 | -
(No6) | 4.6296e-05 prot_Q01469 [extracellular] + pmet_HMR_0300 [extracellular] -> 8,11-eicosadienoic acid [cytosol] | several | - | FABP5 | -
(No7) | 4.6296e-05 prot_Q6P1M0 [extracellular] + pmet_HMR_0300 [extracellular] -> 8,11-eicosadienoic acid [cytosol] | several | - | SLC27A4 | -
(No8) | 4.6296e-05 prot_P15090 [extracellular] + pmet_HMR_0300 [extracellular] -> 8,11-eicosadienoic acid [cytosol] | several | - | FABP4 | -
(arm) | 9-eicosenoic acid -> pmet_HMR_0296 | extracellular | - | FABP3 or SLC27A1 or CD36 or SLC27A3 or FABP1 or FABP5 or SLC27A4 or FABP4 | -
(No1) | 4.6296e-05 prot_P05413 [extracellular] + pmet_HMR_0296 [extracellular] -> 9-eicosenoic acid [cytosol] | several | - | FABP3 | -
HMR 0299 | 9-eicosenoic acid [cytosol] + ATP [cytosol] + H2O [cytosol] -> 9-eicosenoic acid [extracellular] + ADP [cytosol] + Pi [cytosol] | several | - | ABCA1 | -
(No2) | 4.6296e-05 prot_Q6PCB7 [extracellular] + pmet_HMR_0296 [extracellular] -> 9-eicosenoic acid [cytosol] | several | - | SLC27A1 | -
(No3) | 4.6296e-05 prot_P16671 [extracellular] + pmet_HMR_0296 [extracellular] -> 9-eicosenoic acid [cytosol] | several | - | CD36 | -
(No4) | 4.6296e-05 prot_Q5K4L6 [extracellular] + pmet_HMR_0296 [extracellular] -> 9-eicosenoic acid [cytosol] | several | - | SLC27A3 | -
(No5) | 4.6296e-05 prot_P07148 [extracellular] + pmet_HMR_0296 [extracellular] -> 9-eicosenoic acid [cytosol] | several | - | FABP1 | -
(No6) | 4.6296e-05 prot_Q01469 [extracellular] + pmet_HMR_0296 [extracellular] -> 9-eicosenoic acid [cytosol] | several | - | FABP5 | -
(No7) | 4.6296e-05 prot_Q6P1M0 [extracellular] + pmet_HMR_0296 [extracellular] -> 9-eicosenoic acid [cytosol] | several | - | SLC27A4 | -
(No8) | 4.6296e-05 prot_P15090 [extracellular] + pmet_HMR_0296 [extracellular] -> 9-eicosenoic acid [cytosol] | several | - | FABP4 | -
(arm) | 9-heptadecylenic acid -> pmet_HMR_0244 | extracellular | - | FABP3 or SLC27A1 or CD36 or SLC27A3 or FABP1 or FABP5 or SLC27A4 or FABP4 | -
(No1) | 4.6296e-05 prot_P05413 [extracellular] + pmet_HMR_0244 [extracellular] -> 9-heptadecylenic acid [cytosol] | several | - | FABP3 | -
HMR 0247 | 9-heptadecylenic acid [cytosol] + ATP [cytosol] + H2O [cytosol] -> 9-heptadecylenic acid [extracellular] + ADP [cytosol] + Pi [cytosol] | several | - | ABCA1 | -
(No2) | 4.6296e-05 prot_Q6PCB7 [extracellular] + pmet_HMR_0244 [extracellular] -> 9-heptadecylenic acid [cytosol] | several | - | SLC27A1 | -
(No3) | 4.6296e-05 prot_P16671 [extracellular] + pmet_HMR_0244 [extracellular] -> 9-heptadecylenic acid [cytosol] | several | - | CD36 | -
(No4) | 4.6296e-05 prot_Q5K4L6 [extracellular] + pmet_HMR_0244 [extracellular] -> 9-heptadecylenic acid [cytosol] | several | - | SLC27A3 | -
(No5) | 4.6296e-05 prot_P07148 [extracellular] + pmet_HMR_0244 [extracellular] -> 9-heptadecylenic acid [cytosol] | several | - | FABP1 | -
(No6) | 4.6296e-05 prot_Q01469 [extracellular] + pmet_HMR_0244 [extracellular] -> 9-heptadecylenic acid [cytosol] | several | - | FABP5 | -
(No7) | 4.6296e-05 prot_Q6P1M0 [extracellular] + pmet_HMR_0244 [extracellular] -> 9-heptadecylenic acid [cytosol] | several | - | SLC27A4 | -
(No8) | 4.6296e-05 prot_P15090 [extracellular] + pmet_HMR_0244 [extracellular] -> 9-heptadecylenic acid [cytosol] | several | - | FABP4 | -